2015_10_15_model (marichards/methanococcus): Tryptophan Synthesis
Organism: an organism or community that the file does not name
8 reactions and 7 genes.

- NH3 + Chorismate => H+ + H2O + Pyruvate + Anthranilate in the cytosol. Chorismate pyruvate-lyase (amino-accepting) (EC 4.1.3.27), encoded by mmp1006 and mmp1005.
- PRPP + Anthranilate => PPi + N-5-phosphoribosyl-anthranilate in the cytosol. N-(5-Phospho-D-ribosyl)anthranilate:pyrophosphate (EC 2.4.2.18), encoded by mmp1007.
- N-5-phosphoribosyl-anthranilate <=> 1-(2-carboxyphenylamino)-1-deoxyribulose 5-phosphate in the cytosol. N-(5-Phospho-beta-D-ribosyl)anthranilate ketol-isomerase (EC 5.3.1.24), encoded by mmp1004.
- H+ + 1-(2-carboxyphenylamino)-1-deoxyribulose 5-phosphate => CO2 + H2O + Indoleglycerol phosphate in the cytosol. 1-(2-Carboxyphenylamino)-1-deoxy-D-ribulose-5-phosphate (EC 4.1.1.48), encoded by mmp1008.
- Indoleglycerol phosphate <=> Glyceraldehyde3-phosphate + indol in the cytosol. (1S,2R)-1-C-(indol-3-yl)glycerol 3-phosphate (EC 4.1.2.8, 4.2.1.20), encoded by mmp1002 and mmp1003.
- L-Serine + indol => H2O + L-Tryptophan in the cytosol. L-Serine hydro-lyase (adding indoleglycerol-phosphate) (EC 4.2.1.20), encoded by mmp1002 and mmp1003.
- L-Serine + Indoleglycerol phosphate => H2O + Glyceraldehyde3-phosphate + L-Tryptophan in the cytosol. L-Serine hydro-lyase (adding indoleglycerol-phosphate) (EC 4.2.1.20), encoded by mmp1002 and mmp1003.
- L-Glutamine + Chorismate => H+ + L-Glutamate + Pyruvate + Anthranilate in the cytosol. Chorismate pyruvate-lyase (amino-accepting) (EC 4.1.3.27), encoded by mmp1006 and mmp1005.